Methionine and cysteine metabolism in Escherichia coli KTE215
Subsystem of AGORA2 Escherichia coli KTE215, a genome-scale metabolic model of Escherichia coli KTE215, version 2.01. It holds 30 reactions and 42 genes.

1. homoserine O-succinyltransferase, EC 2.3.1.46
   L-homoserine + Succinyl-CoA => CoA + O-Succinyl-L-homoserine  (cytosol)
   Genes: 1181761.3.4498.peg

2. O-succinylhomoserine lyase reversible, EC 4.2.99.9
   L-cysteine + O-Succinyl-L-homoserine <=> L-cystathionine + H+ + Succinate  (cytosol)
   Genes: WP_000197201.1 or A175_RS02160

3. cystathionine b-lyase, EC 4.4.1.8
   L-cystathionine + H2O => L-homocysteine + Ammonium + Pyruvate  (cytosol)
   Genes: 1181761.3.3444_18.peg

4. Adenosylhomocysteinase, EC 3.3.1.1
   S-Adenosyl-L-homocysteine + H2O <=> Adenosine + L-homocysteine  (cytosol)
   Genes: A175_RS02695 or WP_000997102.1

5. Cystathionine Beta-Synthase, EC 4.2.1.22
   L-homocysteine + L-serine => L-cystathionine + H2O  (cytosol)
   Genes: 1181761.3.2695_5.peg or 1181761.3.2701_5.peg

6. Methionine Synthase, EC 2.1.1.13
   5-Methyltetrahydrofolate + L-homocysteine => H+ + L-methionine + 5,6,7,8-Tetrahydrofolate  (cytosol)
   Genes: 1181761.3.4504.peg

7. Methionine Adenosyltransferase, EC 2.5.1.6
   ATP + H2O + L-methionine => S-Adenosyl-L-methionine + phosphate + Diphosphate  (cytosol)
   Genes: A175_RS07715

8. Methyltransferase, EC 2.1.1.-
   5 Methyltetrahydropteroyltri L glutamate + S-Adenosyl-L-homocysteine + H+ <=> S-Adenosyl-L-methionine + Tetrahydropteroyltri L glutamate  (cytosol)
   Genes: A175_RS02760

9. S-adenosyl-L-methionine:(S)-coclaurine-N-methyltransferase
   S-Adenosyl-L-methionine + (S)-Coclaurine <=> S-Adenosyl-L-homocysteine + H+ + (S)-N-Methylcoclaurine  (cytosol)
   Genes: WP_001286543.1 or A175_RS14800

10. S-adenosylhomocysteine nucleosidase reversible, EC 3.2.2.9
   S-Adenosyl-L-homocysteine + H2O <=> Adenine + S-Ribosyl-L-homocysteine  (cytosol)
   Genes: A175_RS21425 and A175_RS21425

11. S-ribosylhomocysteine cleavage enzyme, EC 4.4.1.21
   S-Ribosyl-L-homocysteine => 4,5-dihydroxy-2,3-pentanedione + L-homocysteine  (cytosol)
   Genes: A175_RS09000 or WP_001130208.1

12. 5 methyltetrahydropteroyltriglutamate homocysteine S methyltransferase, EC 2.1.1.14
   5 Methyltetrahydropteroyltri L glutamate + L-homocysteine => L-methionine + Tetrahydropteroyltri L glutamate  (cytosol)
   Genes: 1181761.3.4295_18.peg

13. methionine g lyase, EC 4.4.1.11
   H2O + L-methionine => 2-Oxobutanoate + Methanethiol + Ammonium  (cytosol)
   Genes: A175_RS13035

14. O-succinylhomoserine lyase (elimination), reversible, EC 4.2.99.9
   H2O + O-Succinyl-L-homoserine <=> 2-Oxobutanoate + H+ + Ammonium + Succinate  (cytosol)
   Genes: A175_RS02160 or WP_000197201.1

15. L-methionine methanethiol-lyase
   L-methionine <=> 2-Aminobut-2-enoate + Methanethiol  (cytosol)
   Genes: A175_RS13035

16. L-methionine-S-oxide reductase, reversible, EC 1.8.4.13, 1.8.4.14
   L-Methionine Sulfoxide + Reduced thioredoxin <=> H2O + L-methionine + Oxidized thioredoxin  (cytosol)
   Genes: A175_RS00625

17. cysteine synthase (Thiosulfate), EC 2.5.1.47
   O-Acetyl-L-serine + Reduced thioredoxin + thiosulfate(2-) <=> Acetate + L-cysteine + H+ + Sulfite + Oxidized thioredoxin  (cytosol)
   Genes: A175_RS10275

18. Cysteine Desulfhydrase, EC 4.4.1.1
   L-cysteine + H2O => Hydrogen sulfide + Ammonium + Pyruvate  (cytosol)
   Genes: A175_RS06825 or WP_001314161.1

19. cysteine synthase, EC 2.5.1.47
   O-Acetyl-L-serine + Hydrogen sulfide => Acetate + L-cysteine + H+  (cytosol)
   Genes: 1181761.3.2695_5.peg or 1181761.3.2701_5.peg

20. Cysteine Transaminase, EC 2.6.1.1, 2.6.1.3
   2-Oxoglutarate + L-cysteine <=> L-glutamate + 3-mercaptopyruvate  (cytosol)
   Genes: WP_000612049.1

21. 2-keto-4-methylthiobutyrate transamination, EC 2.6.1.5, 2.6.1.57
   2-keto-4-methylthiobutyrate + L-glutamate => 2-Oxoglutarate + L-methionine  (cytosol)
   Genes: A175_RS19570

22. 3-Mercaptopyruvate:Cyanide Sulfurtransferase, EC 2.8.1.2
   3-mercaptopyruvate + Sulfite => Pyruvate + thiosulfate(2-)  (cytosol)
   Genes: WP_000951218.1 or A175_RS18810

23. 3-sulfolactate bisulfite-lyase
   3-Sulfolactate <=> H+ + Pyruvate + Sulfite  (cytosol)
   Genes: WP_001237802.1 or A175_RS14300

24. 3-Mercaptolactate:NAD+ Oxidoreductase, EC 1.1.1.27
   3-Mercaptolactate + NAD+ <=> H+ + 3-mercaptopyruvate + NADH  (cytosol)
   Genes: A175_RS03855 or A175_RS00255

25. 3-Mercaptopyruvate Sulfurtransferase, EC 2.8.1.2
   hydrogen cyanide + 3-mercaptopyruvate => H+ + Pyruvate + thiocyanate  (cytosol)
   Genes: A175_RS18810 or WP_000951218.1

26. O-Acetyl-L-homoserine succinate-lyase (adding cysteine), EC 2.5.1.48
   O-Acetyl-L-homoserine + L-cysteine => Acetate + L-cystathionine + H+  (cytosol)
   Genes: 1181761.3.4425.peg

27. S-adenosyl-L-methionine:S-adenosyl-L-methionine 3-amino-3-carboxypropyltransferase
   3 S-Adenosyl-L-methionine <=> 3 5-Methylthioadenosine + 4 H+ + Nicotianamine  (cytosol)
   Genes: A175_RS10275

28. RE3009C
   Phosphoadenosine phosphosulfate + Reduced thioredoxin => 2 H+ + adenosine 3,5-bismonophosphate(4-) + Sulfite + Oxidized thioredoxin  (cytosol)
   Genes: (A175_RS08660 and unknown gene) or (WP_000213028.1 or WP_000534662.1 or WP_000526507.1)

29. Serine acetyltransferase (EC 2.3.1.30)
   Acetyl-CoA + L-serine => O-Acetyl-L-serine + CoA  (cytosol)
   Genes: 1181761.3.4077_1.peg or 1181761.3.513_4.peg

30. L-Serine Ammonia-Lyase Ec:4.3.1.17
   L-serine => Ammonium + Pyruvate  (cytosol)
   Genes: WP_000624295.1 or WP_000622122.1 or ((A175_RS13535 or A175_RS06270 or A175_RS08465) and (A175_RS08465 or A175_RS06270 or A175_RS13535))

Genes: A175_RS02760, A175_RS02695, WP_000997102.1, A175_RS21425, WP_001286543.1, A175_RS14800, A175_RS10275, A175_RS06825, WP_001314161.1, 1181761.3.2695_5.peg, 1181761.3.2701_5.peg, WP_000612049.1, 1181761.3.3444_18.peg, WP_000951218.1, A175_RS18810, 1181761.3.4498.peg, A175_RS03855, A175_RS00255, A175_RS07715, 1181761.3.4425.peg, A175_RS13035, 1181761.3.4504.peg, A175_RS00625, 1181761.3.4295_18.peg, A175_RS08660, WP_000213028.1, WP_000534662.1, WP_000526507.1, A175_RS09000, WP_001130208.1, 1181761.3.4077_1.peg, 1181761.3.513_4.peg, WP_000197201.1, A175_RS02160, WP_001237802.1, A175_RS14300, A175_RS19570, WP_000624295.1, WP_000622122.1, A175_RS13535, A175_RS06270, A175_RS08465